Organism: Escherichia coli DORA_B_14
Category: Metabolite Pathway / Metabolic
Propagated by homology from SMP0641402

Description:
Phospholipids are membrane components in E. coli. The major phospholipids of E. coli are phosphatidylethanolamine, phosphatidylglycerol, and cardiolipin. All phospholipids contain sn-glycerol-3-phosphate esterified with fatty acids at the sn-1 and sn-2 positions. The reaction starts from a glycerone phosphate (dihydroxyacetone phosphate) produced in glycolysis. The glycerone phosphate is transformed into an sn-glycerol 3-phosphate (glycerol 3 phosphate) by NADPH-driven glycerol-3-phosphate dehydrogenase. sn-Glycerol 3-phosphate is transformed to a 1-acyl-sn-glycerol 3-phosphate (lysophosphatidic acid). This can be achieved by an sn-glycerol-3-phosphate acyltransferase that interacts either with a long-chain acyl-CoA or with an acyl-[acp]. The 1-acyl-sn-glycerol 3-phosphate is transformed into a 1,2-diacyl-sn-glycerol 3-phosphate (phosphatidic acid) through a 1-acylglycerol-3-phosphate O-acyltransferase. This compound is then converted into a CPD-diacylglycerol through a CTP phosphatidate cytididyltransferase. CPD-diacylglycerol can be transformed either into an L-1-phosphatidylserine or an L-1-phosphatidylglycerol-phosphate through a phosphatidylserine synthase or a phosphatidylglycerophosphate synthase, respectively. The L-1-phosphatidylserine transforms into L-1-phosphatidylethanolamine through a phosphatidylserine decarboxylase. On the other hand, L-1-phosphatidylglycerol-phosphate gets transformed into an L-1-phosphatidyl-glycerol through a phosphatidylglycerophosphatase. These 2 products combine to produce a cardiolipin and an ethanolamine. The L-1 phosphatidyl-glycerol can also interact with cardiolipin synthase resulting in a glycerol and a cardiolipin.

References:
PMID 8041620, PMID 9278503, PMID 16738553, PMID 10074094, PMID 6251087, PMID 6997313, PMID 1557036, PMID 2995358, PMID 2002065, PMID 9205837, PMID 3042771, PMID 7610040, PMID 2846511, PMID 8940025, PMID 9097039, PMID 2846510, PMID 8905232

Pathway: Cardiolipin Biosynthesis CL(15:0/10:0(3-OH)/15:0/10:0(3-OH)) (SMP0671776)